Model Exported from COBRA Toolbox (hongzhonglu/yeast_GEM_multi_omics_analysis): Transport [c, erm]
Organism: Saccharomyces cerevisiae S288C
72 reactions and 3 genes.

reaction | equation | compartment | EC | gene rule | PMID
r_3508: laurate transport, cytoplasm-ER membrane | laurate (s_1065) <-> laurate (s_2832) | cytoplasm | - | - | -
r_3509: myristate transport, cytoplasm-ER membrane | myristate (s_1161) <-> myristate (s_2835) | cytoplasm | - | - | -
r_3510: palmitate transport, cytoplasm-ER membrane | palmitate (s_1286) <-> palmitate (s_2836) | cytoplasm | - | - | -
r_3511: palmitoleate transport, cytoplasm-ER membrane | palmitoleate (s_1293) <-> palmitoleate (s_2837) | cytoplasm | - | - | -
r_3512: stearate transport, cytoplasm-ER membrane | stearate (s_1449) <-> stearate (s_2838) | cytoplasm | - | - | -
r_3513: oleate transport, cytoplasm-ER membrane | oleate (s_1260) <-> oleate (s_2839) | cytoplasm | - | - | -
r_3514: malonyl-CoA transport, cytoplasm-ER membrane | malonyl-CoA (s_1101) <-> malonyl-CoA (s_2782) | cytoplasm | - | - | -
r_3515: lauroyl-CoA transport, cytoplasm-ER membrane | lauroyl-CoA (s_1073) <-> lauroyl-CoA (s_2781) | cytoplasm | - | - | -
r_3516: myristoyl-CoA transport, cytoplasm-ER membrane | myristoyl-CoA (s_1176) <-> myristoyl-CoA (s_2787) | cytoplasm | - | - | -
r_3517: palmitoyl-CoA transport, cytoplasm-ER membrane | palmitoyl-CoA (s_1302) <-> palmitoyl-CoA (s_2789) | cytoplasm | - | - | -
r_3518: palmitoleoyl-CoA transport, cytoplasm-ER membrane | palmitoleoyl-CoA(4-) (s_2877) <-> palmitoleoyl-CoA(4-) (s_2819) | cytoplasm | - | - | -
r_3519: stearoyl-CoA transport, cytoplasm-ER membrane | stearoyl-CoA (s_1454) <-> stearoyl-CoA (s_2791) | cytoplasm | - | - | -
r_3520: oleoyl-CoA transport, cytoplasm-ER membrane | oleoyl-CoA (s_1262) <-> oleoyl-CoA (s_2821) | cytoplasm | - | - | -
r_3521: icosanoyl-CoA transport, cytoplasm-ER membrane | icosanoyl-CoA (s_2878) <-> icosanoyl-CoA (s_2793) | cytoplasm | - | - | -
r_3522: docosanoyl-CoA transport, cytoplasm-ER membrane | docosanoyl-CoA (s_2880) <-> docosanoyl-CoA (s_2795) | cytoplasm | - | - | -
r_3523: tetracosanoyl-CoA transport, cytoplasm-ER membrane | tetracosanoyl-CoA (s_1479) <-> tetracosanoyl-CoA (s_2797) | cytoplasm | - | - | -
r_3524: hexacosanoyl-CoA transport, cytoplasm-ER membrane | hexacosanoyl-CoA (s_0816) <-> hexacosanoyl-CoA (s_2816) | cytoplasm | - | - | -
r_3525: H+ transport, cytoplasm-ER membrane | H+ (s_0794) <-> H+ (s_2783) | cytoplasm | - | - | -
r_3526: H2O transport, cytoplasm-ER membrane | H2O (s_0803) <-> H2O (s_2808) | cytoplasm | - | AQY2 [YLL052C] or AQY1 [YPR192W] | -
r_3527: CO2 transport, cytoplasm-ER membrane | CO2 (s_0456) <-> CO2 (s_2784) | cytoplasm | - | - | -
r_3528: coenzyme A transport, cytoplasm-ER membrane | CoA (s_0529) <-> CoA (s_2785) | cytoplasm | - | - | -
r_3529: NADPH transport, cytoplasm-ER membrane | NADPH (s_1212) <-> NADPH (s_2799) | cytoplasm | - | - | -
r_3530: NADP(+) transport, cytoplasm-ER membrane | NADP(+) (s_1207) <-> NADP(+) (s_2800) | cytoplasm | - | - | -
r_3531: O2 transport, cytoplasm-ER membrane | oxygen (s_1275) <-> oxygen (s_2817) | cytoplasm | - | - | -
r_3532: NADH transport, cytoplasm-ER membrane | NADH (s_1203) <-> NADH (s_2818) | cytoplasm | - | - | -
r_3533: NAD transport, cytoplasm-ER membrane | NAD (s_1198) <-> NAD (s_2820) | cytoplasm | - | - | -
r_3534: glycerol 3-phosphate transport, cytoplasm-ER membrane | glycerol 3-phosphate (s_0767) <-> glycerol 3-phosphate (s_2934) | cytoplasm | - | - | -
r_3535: dihydroxyacetone phosphate transport, cytoplasm-ER membrane | dihydroxyacetone phosphate (s_0629) <-> dihydroxyacetone phosphate (s_2939) | cytoplasm | - | - | -
r_3536: diphosphate transport, cytoplasm-ER membrane | diphosphate (s_0633) <-> diphosphate (s_2834) | cytoplasm | - | - | -
r_3537: phosphate transport, cytoplasm-ER membrane | phosphate (s_1322) <-> phosphate (s_2966) | cytoplasm | - | - | -
r_3538: CTP transport, cytoplasm-ER membrane | CTP (s_0539) <-> CTP (s_3083) | cytoplasm | - | - | -
r_3539: CDP transport, cytoplasm-ER membrane | CDP (s_0467) <-> CDP (s_3215) | cytoplasm | - | - | -
r_3540: CMP transport, cytoplasm-ER membrane | CMP (s_0526) <-> CMP (s_3108) | cytoplasm | - | - | -
r_3541: CDP-ethanolamine transport, cytoplasm-ER membrane | CDP-ethanolamine (s_0474) <-> CDP-ethanolamine (s_3216) | cytoplasm | - | - | -
r_3542: CDP-choline transport, cytoplasm-ER membrane | CDP-choline (s_0469) <-> CDP-choline (s_3217) | cytoplasm | - | - | -
r_3543: ATP transport, cytoplasm-ER membrane | ATP (s_0434) <-> ATP (s_2831) | cytoplasm | - | - | -
r_3544: AMP transport, cytoplasm-ER membrane | AMP (s_0423) <-> AMP (s_2833) | cytoplasm | - | - | -
r_3545: L-serine transport, cytoplasm-ER membrane | L-serine (s_1039) <-> L-serine (s_3107) | cytoplasm | - | GAP1 [YKR039W] | -
r_3546: myo-inositol transport, cytoplasm-ER membrane | myo-inositol (s_1153) <-> myo-inositol (s_3117) | cytoplasm | - | - | -
r_3547: S-adenosyl-L-methionine transport, cytoplasm-ER membrane | S-adenosyl-L-methionine (s_1416) <-> S-adenosyl-L-methionine (s_3182) | cytoplasm | - | - | -
r_3548: S-adenosyl-L-homocysteine transport, cytoplasm-ER membrane | S-adenosyl-L-homocysteine (s_1413) <-> S-adenosyl-L-homocysteine (s_3183) | cytoplasm | - | - | -
r_3549: episterol transport, cytoplasm-ER membrane | episterol (s_0657) <-> episterol (s_3432) | cytoplasm | - | - | -
r_3550: fecosterol transport, cytoplasm-ER membrane | fecosterol (s_0700) <-> fecosterol (s_3435) | cytoplasm | - | - | -
r_3551: lanosterol transport, cytoplasm-ER membrane | lanosterol (s_1059) <-> lanosterol (s_3438) | cytoplasm | - | - | -
r_3552: ergosterol transport, cytoplasm-ER membrane | ergosterol (s_0666) <-> ergosterol (s_3441) | cytoplasm | - | - | -
r_3553: zymosterol transport, cytoplasm-ER membrane | zymosterol (s_1569) <-> zymosterol (s_3444) | cytoplasm | - | - | -
r_3554: diglyceride (1-16:0, 2-16:1) transport, cytoplasm-ER membrane | diglyceride (1-16:0, 2-16:1) (s_3497) <-> diglyceride (1-16:0, 2-16:1) (s_2967) | cytoplasm | - | - | -
r_3555: diglyceride (1-16:1, 2-16:1) transport, cytoplasm-ER membrane | diglyceride (1-16:1, 2-16:1) (s_3500) <-> diglyceride (1-16:1, 2-16:1) (s_2969) | cytoplasm | - | - | -
r_3556: diglyceride (1-18:0, 2-16:1) transport, cytoplasm-ER membrane | diglyceride (1-18:0, 2-16:1) (s_3502) <-> diglyceride (1-18:0, 2-16:1) (s_2971) | cytoplasm | - | - | -
r_3557: diglyceride (1-18:1, 2-16:1) transport, cytoplasm-ER membrane | diglyceride (1-18:1, 2-16:1) (s_3504) <-> diglyceride (1-18:1, 2-16:1) (s_2973) | cytoplasm | - | - | -
r_3558: diglyceride (1-16:0, 2-18:1) transport, cytoplasm-ER membrane | diglyceride (1-16:0, 2-18:1) (s_3506) <-> diglyceride (1-16:0, 2-18:1) (s_2968) | cytoplasm | - | - | -
r_3559: diglyceride (1-16:1, 2-18:1) transport, cytoplasm-ER membrane | diglyceride (1-16:1, 2-18:1) (s_3508) <-> diglyceride (1-16:1, 2-18:1) (s_2970) | cytoplasm | - | - | -
r_3560: diglyceride (1-18:0, 2-18:1) transport, cytoplasm-ER membrane | diglyceride (1-18:0, 2-18:1) (s_3510) <-> diglyceride (1-18:0, 2-18:1) (s_2972) | cytoplasm | - | - | -
r_3561: diglyceride (1-18:1, 2-18:1) transport, cytoplasm-ER membrane | diglyceride (1-18:1, 2-18:1) (s_3512) <-> diglyceride (1-18:1, 2-18:1) (s_2974) | cytoplasm | - | - | -
r_3562: 1-phosphatidyl-1D-myo-inositol (1-16:0, 2-16:1) transport, cytoplasm-ER membrane | 1-phosphatidyl-1D-myo-inositol (1-16:0, 2-16:1) (s_3545) <-> 1-phosphatidyl-1D-myo-inositol (1-16:0, 2-16:1) (s_3118) | cytoplasm | - | - | -
r_3563: 1-phosphatidyl-1D-myo-inositol (1-16:1, 2-16:1) transport, cytoplasm-ER membrane | 1-phosphatidyl-1D-myo-inositol (1-16:1, 2-16:1) (s_3547) <-> 1-phosphatidyl-1D-myo-inositol (1-16:1, 2-16:1) (s_3119) | cytoplasm | - | - | -
r_3564: 1-phosphatidyl-1D-myo-inositol (1-18:0, 2-16:1) transport, cytoplasm-ER membrane | 1-phosphatidyl-1D-myo-inositol (1-18:0, 2-16:1) (s_3549) <-> 1-phosphatidyl-1D-myo-inositol (1-18:0, 2-16:1) (s_3120) | cytoplasm | - | - | -
r_3565: 1-phosphatidyl-1D-myo-inositol (1-18:1, 2-16:1) transport, cytoplasm-ER membrane | 1-phosphatidyl-1D-myo-inositol (1-18:1, 2-16:1) (s_3551) <-> 1-phosphatidyl-1D-myo-inositol (1-18:1, 2-16:1) (s_3121) | cytoplasm | - | - | -
r_3566: 1-phosphatidyl-1D-myo-inositol (1-16:0, 2-18:1) transport, cytoplasm-ER membrane | 1-phosphatidyl-1D-myo-inositol (1-16:0, 2-18:1) (s_3553) <-> 1-phosphatidyl-1D-myo-inositol (1-16:0, 2-18:1) (s_3122) | cytoplasm | - | - | -
r_3567: 1-phosphatidyl-1D-myo-inositol (1-16:1, 2-18:1) transport, cytoplasm-ER membrane | 1-phosphatidyl-1D-myo-inositol (1-16:1, 2-18:1) (s_3555) <-> 1-phosphatidyl-1D-myo-inositol (1-16:1, 2-18:1) (s_3123) | cytoplasm | - | - | -
r_3568: 1-phosphatidyl-1D-myo-inositol (1-18:0, 2-18:1) transport, cytoplasm-ER membrane | 1-phosphatidyl-1D-myo-inositol (1-18:0, 2-18:1) (s_3557) <-> 1-phosphatidyl-1D-myo-inositol (1-18:0, 2-18:1) (s_3124) | cytoplasm | - | - | -
r_3569: 1-phosphatidyl-1D-myo-inositol (1-18:1, 2-18:1) transport, cytoplasm-ER membrane | 1-phosphatidyl-1D-myo-inositol (1-18:1, 2-18:1) (s_3559) <-> 1-phosphatidyl-1D-myo-inositol (1-18:1, 2-18:1) (s_3125) | cytoplasm | - | - | -
r_3570: sn-glycero-3-phosphocholine transport, ER membrane-cytoplasm | sn-glycero-3-phosphocholine (s_3447) <-> sn-glycero-3-phosphocholine (s_1433) | cytoplasm | - | - | -
r_3973: ergosterol ester transport, ER membrane-cytoplasm | ergosterol ester backbone (s_3709) <-> ergosterol ester backbone (s_0672) | cytoplasm | - | - | -
r_3987: phosphatidyl-L-serine transport, ER membrane-cytoplasm | phosphatidyl-L-serine backbone (s_3710) <-> phosphatidyl-L-serine backbone (s_1337) | cytoplasm | - | - | -
r_3996: phosphatidylcholine transport, ER membrane-cytoplasm | phosphatidylcholine backbone (s_3711) <-> phosphatidylcholine backbone (s_1346) | cytoplasm | - | - | -
r_4005: phosphatidylethanolamine transport, ER membrane-cytoplasm | phosphatidylethanolamine backbone (s_3712) <-> phosphatidylethanolamine backbone (s_1351) | cytoplasm | - | - | -
r_4038: triglyceride transport, ER membrane-cytoplasm | triglyceride backbone (s_3713) <-> triglyceride backbone (s_1524) | cytoplasm | - | - | -
r_4057: phosphatidate transport | phosphatidate backbone (s_3730) -> phosphatidate backbone (s_3731) | cytoplasm | - | - | -
r_4058: diglyceride transport | diglyceride backbone (s_3732) -> diglyceride backbone (s_3733) | cytoplasm | - | - | -
r_4059: sn-2-acyl-1-lysophosphatidylinositol transport | sn-2-acyl-1-lysophosphatidylinositol backbone (s_3734) -> sn-2-acyl-1-lysophosphatidylinositol backbone (s_3735) | cytoplasm | - | - | -
r_4624: ATP transport | ATP (s_0434) + ADP (s_3987) <-> ADP (s_0394) + ATP (s_2831) | cytoplasm | - | - | -